One subsystem of Path2Models BMID000000142112, a genome-scale metabolic model of Geitlerinema sp. PCC 7407: 9 reactions and 5 genes.
The model assigns no subsystems; reactions are grouped by the KEGG pathway of their KEGG reaction, so a group may be only a fragment of its pathway. Arrows are two-way because the pipeline did not curate directions.

- H(+) + ATP + flavin mononucleotide <=> diphosphate(3-) + FAD in the intracellular. ATP:FMN adenylyltransferase (EC 2.7.7.2), encoded by GEI7407_3610.
- 3 H2O + GTP <=> 2 H(+) + diphosphate(3-) + formate + 2,5-diamino-4-hydroxy-6-(5-phosphonatoribosylamino)pyrimidine(3-) in the intracellular. GTP 7,8-8,9-dihydrolase (diphosphate-forming) (EC 3.5.4.25), encoded by GEI7407_0877.
- H(+) + H2O + 2,5-diamino-4-hydroxy-6-(5-phosphonatoribosylamino)pyrimidine(3-) <=> NH4(+) + 5-amino-6-(5-phospho-D-ribosylamino)uracil in the intracellular. 2,5-Diamino-6-hydroxy-4-(5-phosphoribosylamino)-pyrimidine 2-aminohydrolase (EC 3.5.4.26), encoded by GEI7407_3392.
- H(+) + 5-amino-6-(5-phospho-D-ribosylamino)uracil + NADPH <=> 5-amino-6-(5-phospho-D-ribitylamino)uracil + NADP(+) in the intracellular. 5-amino-6-(5-phosphoribitylamino)uracil:NADP+ 1'-oxidoreductase (EC 1.1.1.193), encoded by GEI7407_3392.
- H(+) + 1-deoxy-L-glycero-tetrulose 4-phosphate + formate <=> D-ribulose 5-phosphate(2-) in the intracellular. D-ribulose 5-phosphate formate-lyase (L-3,4-dihydroxybutan-2-one 4-phosphate-forming) (EC 4.1.99.12), encoded by GEI7407_0877.
- H(+) + flavin mononucleotide + ADP <=> riboflavin + ATP in the intracellular. ATP:riboflavin 5'-phosphotransferase (EC 2.7.1.26), encoded by GEI7407_3610.
- H(+) + riboflavin + 5-amino-6-(D-ribitylamino)uracil <=> H(+) + 2 6,7-dimethyl-8-(1-D-ribityl)lumazine in the intracellular. 6,7-Dimethyl-8-(1-D-ribityl)lumazine:6,7-dimethyl-8-(1-D-ribityl)lumazine 2,3-butanediyltransferase (EC 2.5.1.9), encoded by GEI7407_0546.
- H(+) + 6,7-dimethyl-8-(1-D-ribityl)lumazine + 2 H2O + phosphate <=> H(+) + 1-deoxy-L-glycero-tetrulose 4-phosphate + 5-amino-6-(D-ribitylamino)uracil in the intracellular. 5-amino-6-(D-ribitylamino)uracil butanedionetransferase (EC 2.5.1.78, 2.5.1.9), encoded by GEI7407_0449.
- H(+) + CDP + flavin mononucleotide <=> riboflavin + CTP(3-) in the intracellular. CTP:riboflavin 5'-phosphotransferase (EC 2.7.1.161), encoded by GEI7407_3610.

Genes: GEI7407_0877, GEI7407_3610, GEI7407_3392, GEI7407_0449, GEI7407_0546

Subsystem: Riboflavin metabolism